One subsystem of Lreu_draft_1 (Lactobacillus_reuteri_MM41A_GEM), a genome-scale metabolic model of Limosilactobacillus reuteri: 31 reactions and 33 genes.
The model file names no subsystems; reactions are grouped by the subsystem or pathway that their identifiers have in BiGG, VMH, KEGG or MetaCyc, so a group may be only a fragment of its pathway.

- 2-Demethylmenaquinone 8 + S-Adenosyl-L-methionine → S-Adenosyl-L-homocysteine + H+ + Menaquinone 8 in the cytosol. S-adenosylmethione:2-demethylmenaquinone methyltransferase, encoded by MBLCLPDI_01207.
- 5-Amino-6-(5'-phosphoribosylamino)uracil + H+ + Nicotinamide adenine dinucleotide phosphate - reduced → 5-Amino-6-(5'-phosphoribitylamino)uracil + Nicotinamide adenine dinucleotide phosphate in the cytosol. 5-amino-6-(5-phosphoribosylamino)uracil reductase (EC 1.1.1.193), encoded by MBLCLPDI_00964.
- D-Ribulose 5-phosphate → 3,4-dihydroxy-2-butanone 4-phosphate + Formate + H+ in the cytosol. 3,4-Dihydroxy-2-butanone-4-phosphate synthase (EC 4.1.99.12), encoded by MBLCLPDI_00966.
- 4-(1-D-Ribitylamino)-5-aminouracil + 3,4-dihydroxy-2-butanone 4-phosphate → 6,7-Dimethyl-8-(1-D-ribityl)lumazine + 2 H2O + Phosphate in the cytosol. Riboflavin synthase (EC 2.5.1.78, 2.5.1.9), encoded by MBLCLPDI_00965.
- 2 6,7-Dimethyl-8-(1-D-ribityl)lumazine → 4-(1-D-Ribitylamino)-5-aminouracil + Riboflavin in the cytosol. Riboflavin synthase (EC 2.5.1.9), encoded by MBLCLPDI_00967.
- ATP + Riboflavin → ADP + FMN + H+ in the cytosol. Riboflavin kinase (EC 2.7.1.26), encoded by MBLCLPDI_00787.
- ATP + FMN + H+ → Flavin adenine dinucleotide oxidized + Diphosphate in the cytosol. FMN adenylyltransferase (EC 2.7.7.2), encoded by MBLCLPDI_00787.
- ATP + Dihydropteroate + L-Glutamate → ADP + 7,8-Dihydrofolate + H+ + Phosphate in the cytosol. Dihydrofolate synthase (EC 6.3.2.12, 6.3.2.17), encoded by MBLCLPDI_00560.
- 2-Dehydropantoate + H+ + Nicotinamide adenine dinucleotide phosphate - reduced ⇌ Nicotinamide adenine dinucleotide phosphate + (R)-Pantoate in the cytosol. 2-dehydropantoate 2-reductase (EC 1.1.1.169), encoded by MBLCLPDI_02031 or (LLMG_RS06475_missing or MBLCLPDI_02031).
- Glyceraldehyde 3-phosphate + H+ + Pyruvate → CO2 + 1-deoxy-D-xylulose 5-phosphate in the cytosol. 1-deoxy-D-xylulose 5-phosphate synthase (EC 2.2.1.7), encoded by MBLCLPDI_01045.
- ATP + L-Glutamate + TRNA (Glu) → AMP + L-Glutamyl-tRNA(Glu) + H+ + Diphosphate in the cytosol. Glutamyl tRNA synthetase (EC 6.1.1, 6.1.1.17, 6.1.1.24), encoded by MBLCLPDI_01336.
- Oxidized glutathione + H+ + Nicotinamide adenine dinucleotide phosphate - reduced → 2 Reduced glutathione + Nicotinamide adenine dinucleotide phosphate in the cytosol. Glutathione oxidoreductase (EC 1.8.1.7), encoded by MBLCLPDI_01561. Closed in the default model.
- GTP + H2O → 2-Amino-4-hydroxy-6-(erythro-1,2,3-trihydroxypropyl)dihydropteridine triphosphate + Formate + H+ in the cytosol. GTP cyclohydrolase I (EC 3.5.4.16), encoded by MBLCLPDI_01414.
- ATP + GTP → AMP + Guanosine 3'-diphosphate 5'-triphosphate + H+ in the cytosol. GTP diphosphokinase (EC 2.7.6.5), encoded by MBLCLPDI_00648 or MBLCLPDI_00809.
- 4-Methyl-5-(2-hydroxyethyl)-thiazole + ATP → 4-Methyl-5-(2-phosphoethyl)-thiazole + ADP + H+ in the cytosol. Hydroxyethylthiazole kinase (EC 2.7.1.50), encoded by MBLCLPDI_01138.
- 2-Methyl-4-amino-5-hydroxymethylpyrimidine diphosphate + 4-Methyl-5-(2-phosphoethyl)-thiazole + H+ → Diphosphate + Thiamin monophosphate in the cytosol. Thiamine-phosphate diphosphorylase (EC 2.5.1.3), encoded by MBLCLPDI_01140.
- 4-Amino-5-hydroxymethyl-2-methylpyrimidine + ATP → 4-Amino-2-methyl-5-phosphomethylpyrimidine + ADP + H+ in the cytosol. Hydroxymethylpyrimidine kinase (ATP) (EC 2.7.1.49), encoded by LLMG_RS02355_missing or MBLCLPDI_01139.
- 4-Amino-2-methyl-5-phosphomethylpyrimidine + ATP → 2-Methyl-4-amino-5-hydroxymethylpyrimidine diphosphate + ADP in the cytosol. Phosphomethylpyrimidine kinase (EC 2.7.4.7), encoded by LLMG_RS02355_missing or MBLCLPDI_01139.
- Isopentenyl diphosphate ⇌ Dimethylallyl diphosphate in the cytosol. Isopentenyl-diphosphate D-isomerase (EC 5.3.3.2), encoded by MBLCLPDI_00999.
- Dimethylallyl diphosphate + Isopentenyl diphosphate → Geranyl diphosphate + Diphosphate in the cytosol. Dimethylallyltranstransferase (EC 2.5.1.1), encoded by MBLCLPDI_01313.
- Geranyl diphosphate + Isopentenyl diphosphate → Farnesyl diphosphate + Diphosphate in the cytosol. Geranyltranstransferase (EC 2.5.1.10), encoded by MBLCLPDI_01313.
- Farnesyl diphosphate + 8 Isopentenyl diphosphate → 8 Diphosphate + Undecaprenyl diphosphate in the cytosol. Undecaprenyl diphosphate synthase (EC 2.5.1.-, 2.5.1.31), encoded by LLMG_RS05635_missing and MBLCLPDI_00775.
- ATP + Nicotinamide adenine dinucleotide → ADP + H+ + Nicotinamide adenine dinucleotide phosphate in the cytosol. NAD kinase (EC 2.7.1.23), encoded by MBLCLPDI_00649.
- ATP + Deamino-NAD+ + Ammonium → AMP + H+ + Nicotinamide adenine dinucleotide + Diphosphate in the cytosol. NAD synthase (nh3) (EC 6.3.1.5, 6.3.5.1), encoded by MBLCLPDI_00311.
- ATP + H+ + NMN → Nicotinamide adenine dinucleotide + Diphosphate in the cytosol. Nicotinamide-nucleotide adenylyltransferase (EC 2.7.7.1, 2.7.7.18), encoded by LLMG_RS01240_missing or MBLCLPDI_01370.
- ATP + (R)-Pantothenate → D-4'-Phosphopantothenate + ADP + H+ in the cytosol. Pantothenate kinase (EC 2.7.1.33), encoded by MBLCLPDI_01775.
- N-((R)-4-Phosphopantothenoyl)-L-cysteine + H+ → CO2 + Pantetheine 4'-phosphate in the cytosol. Phosphopantothenoylcysteine decarboxylase (EC 4.1.1.36), encoded by MBLCLPDI_01306.
- ATP + H+ + Pantetheine 4'-phosphate ⇌ Dephospho-CoA + Diphosphate in the cytosol. Pantetheine-phosphate adenylyltransferase (EC 2.7.7.3), encoded by MBLCLPDI_00723.
- ATP + Dephospho-CoA → ADP + Coenzyme A + H+ in the cytosol. Dephospho-CoA kinase (EC 2.7.1.24), encoded by MBLCLPDI_01380.
- ATP + Coenzyme A + O-Succinylbenzoate → AMP + Diphosphate + O-Succinylbenzoyl-CoA in the cytosol. O-succinylbenzoate-CoA ligase (EC 6.2.1.26), encoded by MBLCLPDI_00974.
- O-Succinylbenzoyl-CoA → Coenzyme A + 1,4-Dihydroxy-2-naphthoate in the cytosol. Naphthoate synthase (EC 4.1.3.36), encoded by MBLCLPDI_00973.

Genes: MBLCLPDI_01207, MBLCLPDI_00964, MBLCLPDI_00966, MBLCLPDI_00560, MBLCLPDI_01313, MBLCLPDI_01380, MBLCLPDI_02031, LLMG_RS06475_missing, MBLCLPDI_01045, MBLCLPDI_00787, MBLCLPDI_01336, MBLCLPDI_01561, MBLCLPDI_01414, MBLCLPDI_00648, MBLCLPDI_00809, MBLCLPDI_01138, LLMG_RS02355_missing, MBLCLPDI_01139, MBLCLPDI_00999, MBLCLPDI_00649, MBLCLPDI_00311, LLMG_RS01240_missing, MBLCLPDI_01370, MBLCLPDI_00973, MBLCLPDI_01775, MBLCLPDI_01306, MBLCLPDI_00723, MBLCLPDI_00965, MBLCLPDI_00967, MBLCLPDI_00974, MBLCLPDI_01140, LLMG_RS05635_missing, MBLCLPDI_00775

Subsystem: Cofactor and Prosthetic Group Biosynthesis